Glucosinolate biosynthesis in Chlorobium chlorochromatii (strain CaD3)
Subsystem of Path2Models BMID000000141417, a genome-scale metabolic model of Chlorobium chlorochromatii (strain CaD3). It holds 3 reactions and 2 genes.
The model assigns no subsystems; reactions are grouped by the KEGG pathway of their KEGG reaction, so a group may be only a fragment of its pathway. Arrows are two-way because the pipeline did not curate directions.

reaction | equation | compartment | EC | gene rule | PMID
L-Valine:2-oxoglutarate aminotransferase | 3-methyl-2-oxobutanoate + L-glutamate <=> L-valine zwitterion + 2-oxoglutarate | intracellular | 2.6.1.42, 2.6.1.6 | Cag_1779 or MetaCyc_GHBW_1794_MONOMER | -
L-Isoleucine:2-oxoglutarate aminotransferase | 2-oxoglutarate + L-isoleucine zwitterion <=> (S)-3-methyl-2-oxovalerate + L-glutamate | intracellular | 2.6.1.42, 2.6.1.67 | Cag_1779 or MetaCyc_GHBW_1794_MONOMER | -
L-Leucine:2-oxoglutarate aminotransferase | 4-methyl-2-oxopentanoate + L-glutamate <=> L-leucine zwitterion + 2-oxoglutarate | intracellular | 2.6.1.42, 2.6.1.6, 2.6.1.67 | Cag_1779 or MetaCyc_GHBW_1794_MONOMER | -

Genes: Cag_1779, MetaCyc_GHBW_1794_MONOMER